One subsystem of allOutput (diCenzo-GC/S_meliloti_pSymA_swapping), a genome-scale metabolic model of an organism or community that the file does not name: 227 reactions and 441 genes (part 2 of 3).
The model file names no subsystems; reactions are grouped by the subsystem or pathway that their identifiers have in BiGG, VMH, KEGG or MetaCyc, so a group may be only a fragment of its pathway.

- D-Proline [extracellular space] + H2O [cytosol] + ATP [cytosol] → H+ [cytosol] + Phosphate [cytosol] + ADP [cytosol] + D-Proline [cytosol]. D-proline ABC transport, encoded by Annotated_BL225C.CDS.13118 and Annotated_BL225C.CDS.13117 and Annotated_BL225C.CDS.13116 and Annotated_BL225C.CDS.13115.
- Ectoine [extracellular space] + H2O [cytosol] + ATP [cytosol] → H+ [cytosol] + Phosphate [cytosol] + ADP [cytosol] + Ectoine [cytosol]. L-Ectoine ABC transport, encoded by Annotated_BL225C.CDS.12960 and Annotated_BL225C.CDS.12959 and Annotated_BL225C.CDS.12958 and Annotated_BL225C.CDS.12957.
- 5-Hydroxyectoine [extracellular space] + H2O [cytosol] + ATP [cytosol] → H+ [cytosol] + Phosphate [cytosol] + ADP [cytosol] + 5-Hydroxyectoine [cytosol]. Hydroxyectoine ABC transport, encoded by Annotated_BL225C.CDS.12960 and Annotated_BL225C.CDS.12959 and Annotated_BL225C.CDS.12958 and Annotated_BL225C.CDS.12957.
- L-Rhamnose [extracellular space] + H2O [cytosol] + ATP [cytosol] → H+ [cytosol] + Phosphate [cytosol] + ADP [cytosol] + L-Rhamnose [cytosol]. L-rhamnose ABC transport, encoded by Annotated_BL225C.CDS.7380 and Annotated_BL225C.CDS.7381 and Annotated_BL225C.CDS.7382 and Annotated_BL225C.CDS.7383 and Annotated_BL225C.CDS.7385.
- Ciliatine [extracellular space] + H2O [cytosol] + ATP [cytosol] → H+ [cytosol] + Phosphate [cytosol] + ADP [cytosol] + Ciliatine [cytosol]. 2-aminoethylphosphonate ABC transport, encoded by (Annotated_BL225C.CDS.12547 and Annotated_BL225C.CDS.12548 and Annotated_BL225C.CDS.12549 and Annotated_BL225C.CDS.12550) or unknown gene.
- N2 [extracellular space] ⇌ N2 [cytosol]. N2 gas transport by diffusion, no gene assigned.
- Cbl [extracellular space] ⇌ Cbl [cytosol]. cob(I)alamine transport by diffusion, no gene assigned.
- Homocitrate [extracellular space] + H2O [cytosol] + ATP [cytosol] → H+ [cytosol] + Phosphate [cytosol] + ADP [cytosol] + Homocitrate [cytosol]. Homocitrate ABC transport, encoded by unknown gene.
- H2 [cytosol] → H2 [extracellular space]. H2 diffusion out, no gene assigned.
- H2O [cytosol] + ATP [cytosol] + Phosphate [extracellular space] ⇌ H+ [cytosol] + 2 Phosphate [cytosol] + ADP [cytosol]. Orthophosphate-ABC transport (EC 3.6.3.27, 3.A.1.7.-, 7.3.2.1), encoded by Annotated_BL225C.CDS.7281 and (Annotated_BL225C.CDS.7279) and Annotated_BL225C.CDS.7280 and Annotated_BL225C.CDS.7278.
- H2O [cytosol] + ATP [cytosol] + D-Glucose [extracellular space] → H+ [cytosol] + Phosphate [cytosol] + D-Glucose [cytosol] + ADP [cytosol]. D-Glucose-ABC transport (EC 7.5.2.-), encoded by (Annotated_BL225C.CDS.13219 and Annotated_BL225C.CDS.13218 and Annotated_BL225C.CDS.13217 and Annotated_BL225C.CDS.13216) or (Annotated_BL225C.CDS.10025 and Annotated_BL225C.CDS.10024 and Annotated_BL225C.CDS.10023 and Annotated_BL225C.CDS.10022) or (Annotated_BL225C.CDS.13150 and Annotated_BL225C.CDS.13149 and Annotated_BL225C.CDS.13148 and Annotated_BL225C.CDS.13146).
- H2O [cytosol] + ATP [cytosol] + Sulfate [extracellular space] → H+ [cytosol] + Phosphate [cytosol] + ADP [cytosol] + Sulfate [cytosol]. Sulfate-ABC transport (EC 3.6.3.25), encoded by Annotated_BL225C.CDS.12677 and (Annotated_BL225C.CDS.12679 or Annotated_BL225C.CDS.11188) and (Annotated_BL225C.CDS.11187 or Annotated_BL225C.CDS.12676) and Annotated_BL225C.CDS.12678.
- H+ [extracellular space] + Sulfate [extracellular space] ⇌ H+ [cytosol] + Sulfate [cytosol]. sulfate transport in via proton symport (EC 2.A.53.-.-), encoded by Annotated_BL225C.CDS.8683 or Annotated_BL225C.CDS.13304.
- H2O [cytosol] + ATP [cytosol] + Glycerol-3-phosphate [extracellular space] → H+ [cytosol] + Phosphate [cytosol] + ADP [cytosol] + Glycerol-3-phosphate [cytosol]. sn-Glycerol ABC transport (EC 3.6.3.20, 7.6.2.j), encoded by (Annotated_BL225C.CDS.9980 or Annotated_BL225C.CDS.12968) or (Annotated_BL225C.CDS.9979 or Annotated_BL225C.CDS.12969 or Annotated_BL225C.CDS.9982) or Annotated_BL225C.CDS.12970 or (Annotated_BL225C.CDS.12967 or Annotated_BL225C.CDS.9978 or Annotated_BL225C.CDS.9977).
- H2O [cytosol] + ATP [cytosol] + Putrescine [extracellular space] → Putrescine [cytosol] + H+ [cytosol] + Phosphate [cytosol] + ADP [cytosol]. Putrescine-ABC transport (EC 3.6.3.31), encoded by (Annotated_BL225C.CDS.7468 or Annotated_BL225C.CDS.10200) and (Annotated_BL225C.CDS.13005 or Annotated_BL225C.CDS.11990 or Annotated_BL225C.CDS.11938 or Annotated_BL225C.CDS.9199 or Annotated_BL225C.CDS.13022 or Annotated_BL225C.CDS.13099 or Annotated_BL225C.CDS.9221 or Annotated_BL225C.CDS.12162) and (Annotated_BL225C.CDS.13003 or Annotated_BL225C.CDS.7469) and (Annotated_BL225C.CDS.12613 or Annotated_BL225C.CDS.9202 or Annotated_BL225C.CDS.9223 or Annotated_BL225C.CDS.12160 or Annotated_BL225C.CDS.13098) and (Annotated_BL225C.CDS.9201 or Annotated_BL225C.CDS.12161 or Annotated_BL225C.CDS.13097 or Annotated_BL225C.CDS.9222 or Annotated_BL225C.CDS.12614) and (Annotated_BL225C.CDS.9220 or Annotated_BL225C.CDS.12163 or Annotated_BL225C.CDS.9200 or Annotated_BL225C.CDS.12615 or Annotated_BL225C.CDS.13096) and (Annotated_BL225C.CDS.7470 or Annotated_BL225C.CDS.13004).
- H2O [cytosol] + ATP [cytosol] + L-Histidine [extracellular space] → H+ [cytosol] + Phosphate [cytosol] + ADP [cytosol] + L-Histidine [cytosol]. L-Histidine-ABC transport (EC 3.6.3.21), encoded by Annotated_BL225C.CDS.11958 or Annotated_BL225C.CDS.7329 or (Annotated_BL225C.CDS.9663 and Annotated_BL225C.CDS.9664 and Annotated_BL225C.CDS.9665).
- H2O [cytosol] + ATP [cytosol] + L-Proline [extracellular space] → H+ [cytosol] + Phosphate [cytosol] + ADP [cytosol] + L-Proline [cytosol]. L-Proline-ABC transport (EC 3.6.3.22), encoded by (Annotated_BL225C.CDS.8912 or Annotated_BL225C.CDS.11818 or Annotated_BL225C.CDS.12579) or (Annotated_BL225C.CDS.12145 or Annotated_BL225C.CDS.8911 or Annotated_BL225C.CDS.12388 or Annotated_BL225C.CDS.12975).
- H2O [cytosol] + ATP [cytosol] + Xylose [extracellular space] → H+ [cytosol] + Phosphate [cytosol] + ADP [cytosol] + Xylose [cytosol]. D-Xylose-ABC transport, encoded by (Annotated_BL225C.CDS.13752 and Annotated_BL225C.CDS.13751 and Annotated_BL225C.CDS.13750) or unknown gene.
- H2O [cytosol] + ATP [cytosol] + L-Valine [extracellular space] → H+ [cytosol] + Phosphate [cytosol] + ADP [cytosol] + L-Valine [cytosol]. L-Valine-ABC transport (EC 3.6.3.22), encoded by Annotated_BL225C.CDS.7681 or (Annotated_BL225C.CDS.13464 or Annotated_BL225C.CDS.9441 or Annotated_BL225C.CDS.9939) or (Annotated_BL225C.CDS.9545 or Annotated_BL225C.CDS.13466 or Annotated_BL225C.CDS.9439 or Annotated_BL225C.CDS.9937) or (Annotated_BL225C.CDS.13463 or Annotated_BL225C.CDS.9546 or Annotated_BL225C.CDS.7933 or Annotated_BL225C.CDS.9442) or (Annotated_BL225C.CDS.9440 or Annotated_BL225C.CDS.3026 or Annotated_BL225C.CDS.9544).
- H2O [cytosol] + ATP [cytosol] + Maltose [extracellular space] → H+ [cytosol] + Phosphate [cytosol] + Maltose [cytosol] + ADP [cytosol]. Maltose-ABC transport (EC 3.6.3.18, 3.6.3.19, 3.A.1.1.-), encoded by Annotated_BL225C.CDS.7447 and Annotated_BL225C.CDS.7448 and Annotated_BL225C.CDS.7449.
- H2O [cytosol] + ATP [cytosol] + Taurine [extracellular space] → H+ [cytosol] + Phosphate [cytosol] + ADP [cytosol] + Taurine [cytosol]. Taurine-ABC transport (EC 3.6.3.36, 3.A.1.17.-), encoded by Annotated_BL225C.CDS.12432 or (Annotated_BL225C.CDS.12431 or Annotated_BL225C.CDS.13190) or Annotated_BL225C.CDS.12433 or (Annotated_BL225C.CDS.13461 and Annotated_BL225C.CDS.13460 and Annotated_BL225C.CDS.13459).
- H2O [cytosol] + ATP [cytosol] + Spermidine [extracellular space] → Spermidine [cytosol] + H+ [cytosol] + Phosphate [cytosol] + ADP [cytosol]. Spermidine-ABC transport (EC 3.6.3.31), encoded by (Annotated_BL225C.CDS.7468 or Annotated_BL225C.CDS.10200) and (Annotated_BL225C.CDS.13005 or Annotated_BL225C.CDS.11990 or Annotated_BL225C.CDS.11938 or Annotated_BL225C.CDS.9199 or Annotated_BL225C.CDS.13022 or Annotated_BL225C.CDS.13099 or Annotated_BL225C.CDS.9221 or Annotated_BL225C.CDS.12162) and (Annotated_BL225C.CDS.13003 or Annotated_BL225C.CDS.7469) and (Annotated_BL225C.CDS.12613 or Annotated_BL225C.CDS.9202 or Annotated_BL225C.CDS.9223 or Annotated_BL225C.CDS.12160 or Annotated_BL225C.CDS.13098) and (Annotated_BL225C.CDS.9201 or Annotated_BL225C.CDS.12161 or Annotated_BL225C.CDS.13097 or Annotated_BL225C.CDS.9222 or Annotated_BL225C.CDS.12614) and (Annotated_BL225C.CDS.9220 or Annotated_BL225C.CDS.12163 or Annotated_BL225C.CDS.9200 or Annotated_BL225C.CDS.12615 or Annotated_BL225C.CDS.13096) and (Annotated_BL225C.CDS.7470 or Annotated_BL225C.CDS.13004).
- H2O [cytosol] + ATP [cytosol] + H2S2O3 [extracellular space] → H+ [cytosol] + Phosphate [cytosol] + ADP [cytosol] + H2S2O3 [cytosol]. Thiosulfate-ABC transport (EC 3.6.3.25, 7.3.2.d), encoded by (Annotated_BL225C.CDS.11187 or Annotated_BL225C.CDS.12676) or (Annotated_BL225C.CDS.12679 or Annotated_BL225C.CDS.11188).
- H2O [cytosol] + ATP [cytosol] + Thiamin [extracellular space] → H+ [cytosol] + Phosphate [cytosol] + ADP [cytosol] + Thiamin [cytosol]. Thiamin-ABC transport (EC 7.6.2.p), encoded by Annotated_BL225C.CDS.10159 and Annotated_BL225C.CDS.10161 and (Annotated_BL225C.CDS.10160 or Annotated_BL225C.CDS.9175).
- H+ [extracellular space] + Thiamin [extracellular space] ⇌ H+ [cytosol] + Thiamin [cytosol]. Thiamine transport in via proton symport, encoded by Annotated_BL225C.CDS.7541.
- H2O [cytosol] + ATP [cytosol] + L-Isoleucine [extracellular space] → H+ [cytosol] + Phosphate [cytosol] + ADP [cytosol] + L-Isoleucine [cytosol]. L-Isoleucine-ABC transport (EC 3.6.3.22), encoded by Annotated_BL225C.CDS.7681 or (Annotated_BL225C.CDS.13464 or Annotated_BL225C.CDS.9441 or Annotated_BL225C.CDS.9939) or (Annotated_BL225C.CDS.9545 or Annotated_BL225C.CDS.13466 or Annotated_BL225C.CDS.9439 or Annotated_BL225C.CDS.9937) or (Annotated_BL225C.CDS.9440 or Annotated_BL225C.CDS.3026 or Annotated_BL225C.CDS.9544) or (Annotated_BL225C.CDS.13463 or Annotated_BL225C.CDS.9546 or Annotated_BL225C.CDS.7933 or Annotated_BL225C.CDS.9442).
- H2O [cytosol] + ATP [cytosol] + BET [extracellular space] → H+ [cytosol] + Phosphate [cytosol] + ADP [cytosol] + BET [cytosol]. Betaine-ABC transport (EC 3.A.1.12.-), encoded by (Annotated_BL225C.CDS.8912 or Annotated_BL225C.CDS.11818 or Annotated_BL225C.CDS.12579) or (Annotated_BL225C.CDS.12145 or Annotated_BL225C.CDS.8911 or Annotated_BL225C.CDS.12388 or Annotated_BL225C.CDS.12975).
- H2O [cytosol] + ATP [cytosol] + D-Methionine [extracellular space] → H+ [cytosol] + Phosphate [cytosol] + ADP [cytosol] + D-Methionine [cytosol]. D-Methionine-ABC transport (EC 7.4.2.j), encoded by Annotated_BL225C.CDS.9850 and Annotated_BL225C.CDS.9851 and Annotated_BL225C.CDS.9852.
- H2O [cytosol] + ATP [cytosol] + Fe(III)dicitrate [extracellular space] → H+ [cytosol] + Phosphate [cytosol] + ADP [cytosol] + Fe(III)dicitrate [cytosol]. Fe(III)dicitrate-ABC transport (EC 3.6.3.34, 7.2.2.r), encoded by Annotated_BL225C.CDS.13674 and Annotated_BL225C.CDS.13673 and Annotated_BL225C.CDS.13672.
- H2O [cytosol] + ATP [cytosol] + fe3 [extracellular space] → fe3 [cytosol] + H+ [cytosol] + Phosphate [cytosol] + ADP [cytosol]. Fe3+-ABC transport (EC 3.6.3.30, 7.2.2.e), encoded by (Annotated_BL225C.CDS.7482 and Annotated_BL225C.CDS.7473 and unknown genes.
- H+ [extracellular space] + Uracil [extracellular space] ⇌ H+ [cytosol] + Uracil [cytosol]. Uracil ion-coupled transport (EC 2.A.40.-.-), encoded by Annotated_BL225C.CDS.7541.
- H+ [extracellular space] + HYXN [extracellular space] ⇌ H+ [cytosol] + HYXN [cytosol]. Hypoxanthine ion-coupled transport, encoded by Annotated_BL225C.CDS.5916 or Annotated_BL225C.CDS.12137.
- H+ [extracellular space] + XAN [extracellular space] ⇌ H+ [cytosol] + XAN [cytosol]. Xanthine ion-coupled transport (EC 2.A.40.-.-), encoded by Annotated_BL225C.CDS.9984 or Annotated_BL225C.CDS.13091 or Annotated_BL225C.CDS.9983.
- K+ [extracellular space] ⇌ K+ [cytosol]. Potassium uptake (EC 1.A.1.-.-), encoded by (Annotated_BL225C.CDS.12635 or Annotated_BL225C.CDS.5136 or Annotated_BL225C.CDS.8953 or Annotated_BL225C.CDS.11276 or Annotated_BL225C.CDS.11606 or Annotated_BL225C.CDS.7696) or (Annotated_BL225C.CDS.4543 or Annotated_BL225C.CDS.11317).
- H+ [cytosol] + Na+ [extracellular space] ⇌ Na+ [cytosol] + H+ [extracellular space]. Proton sodium antiport, encoded by Annotated_BL225C.CDS.10670.
- H2O [cytosol] + ATP [cytosol] + L-Methionine [extracellular space] → H+ [cytosol] + Phosphate [cytosol] + ADP [cytosol] + L-Methionine [cytosol]. L-Methionine ABC transport (EC 3.6.3.22), encoded by Annotated_BL225C.CDS.9850 and Annotated_BL225C.CDS.9851 and Annotated_BL225C.CDS.9852.
- H2O [cytosol] + ATP [cytosol] + BIOT [extracellular space] → BIOT [cytosol] + H+ [cytosol] + Phosphate [cytosol] + ADP [cytosol]. Biotin ABC transporter, encoded by Annotated_BL225C.CDS.7645.
- H+ [cytosol] + Phosphate [cytosol] → H+ [extracellular space] + Phosphate [extracellular space]. PIt6 (EC 2.A.20.-.-), encoded by Annotated_BL225C.CDS.7530 or Annotated_BL225C.CDS.10427.
- 3 Na+ [extracellular space] + Phosphate [extracellular space] ⇌ 3 Na+ [cytosol] + Phosphate [cytosol]. PIt8 (EC 2.A.58.-.-), encoded by Annotated_BL225C.CDS.13221 or Annotated_BL225C.CDS.8544 or Annotated_BL225C.CDS.12422.
- H2O [cytosol] → H2O [extracellular space]. H2Ot5, encoded by unknown gene.
- NH3 [extracellular space] ⇌ NH3 [cytosol]. Ammonia transport via diffusion, encoded by Annotated_BL225C.CDS.10095.
- CO2 [extracellular space] ⇌ CO2 [cytosol]. CO2 transport via diffusion, encoded by unknown gene.
- O2 [extracellular space] ⇌ O2 [cytosol]. O2 transport via diffusion, encoded by unknown gene.
- H2O [cytosol] + ATP [cytosol] + butanesulfonate [extracellular space] → H+ [cytosol] + Phosphate [cytosol] + ADP [cytosol] + butanesulfonate [cytosol]. butanesulfonate transport via ABC system, encoded by Annotated_BL225C.CDS.13461 and Annotated_BL225C.CDS.13460 and Annotated_BL225C.CDS.13459.
- Ca2+ [cytosol] + H+ [extracellular space] ⇌ H+ [cytosol] + Ca2+ [extracellular space]. calcium transport in/out via proton antiporter (EC 2.A.19.-.-), encoded by Annotated_BL225C.CDS.7297.
- H+ [extracellular space] + K+ [extracellular space] + Cd2+ [cytosol] ⇌ K+ [cytosol] + H+ [cytosol] + Cd2+ [extracellular space]. cadminum transport out via antiport, encoded by Annotated_BL225C.CDS.8944.
- H+ [extracellular space] + Cytosine [extracellular space] ⇌ H+ [cytosol] + Cytosine [cytosol]. cytosine transport in via proton symport, encoded by Annotated_BL225C.CDS.7541.
- H2O [cytosol] + ATP [cytosol] + ala-L-asp-L [extracellular space] → H+ [cytosol] + Phosphate [cytosol] + ADP [cytosol] + ala-L-asp-L [cytosol]. Dipeptide transport via ABC system (ala-asp) (EC 3.6.3.23, 3.A.1.5.-), encoded by (Annotated_BL225C.CDS.11772 or Annotated_BL225C.CDS.12772 or Annotated_BL225C.CDS.9784 or Annotated_BL225C.CDS.9496 or Annotated_BL225C.CDS.9370 or Annotated_BL225C.CDS.12922 or Annotated_BL225C.CDS.7484 or Annotated_BL225C.CDS.13265 or Annotated_BL225C.CDS.12043 or Annotated_BL225C.CDS.11803) or (Annotated_BL225C.CDS.10988 or Annotated_BL225C.CDS.9558 or Annotated_BL225C.CDS.8894 or Annotated_BL225C.CDS.11766 or Annotated_BL225C.CDS.11908 or Annotated_BL225C.CDS.11181 or Annotated_BL225C.CDS.13384) or (Annotated_BL225C.CDS.11184 or Annotated_BL225C.CDS.12531) or (Annotated_BL225C.CDS.11907 or Annotated_BL225C.CDS.11182 or Annotated_BL225C.CDS.12919 or Annotated_BL225C.CDS.10989 or Annotated_BL225C.CDS.9366 or Annotated_BL225C.CDS.11765) or (Annotated_BL225C.CDS.10398 or Annotated_BL225C.CDS.12529).
- H2O [cytosol] + ATP [cytosol] + gly-glu-L [extracellular space] → H+ [cytosol] + Phosphate [cytosol] + ADP [cytosol] + gly-glu-L [cytosol]. Dipeptide transport via ABC system (gly-glu), encoded by (Annotated_BL225C.CDS.11772 or Annotated_BL225C.CDS.12772 or Annotated_BL225C.CDS.9784 or Annotated_BL225C.CDS.9496 or Annotated_BL225C.CDS.9370 or Annotated_BL225C.CDS.12922 or Annotated_BL225C.CDS.7484 or Annotated_BL225C.CDS.13265 or Annotated_BL225C.CDS.12043 or Annotated_BL225C.CDS.11803) or (Annotated_BL225C.CDS.10988 or Annotated_BL225C.CDS.9558 or Annotated_BL225C.CDS.8894 or Annotated_BL225C.CDS.11766 or Annotated_BL225C.CDS.11908 or Annotated_BL225C.CDS.11181 or Annotated_BL225C.CDS.13384) or (Annotated_BL225C.CDS.11184 or Annotated_BL225C.CDS.12531) or (Annotated_BL225C.CDS.11907 or Annotated_BL225C.CDS.11182 or Annotated_BL225C.CDS.12919 or Annotated_BL225C.CDS.10989 or Annotated_BL225C.CDS.9366 or Annotated_BL225C.CDS.11765) or (Annotated_BL225C.CDS.10398 or Annotated_BL225C.CDS.12529).
- H2O [cytosol] + ATP [cytosol] + Gly-Met [extracellular space] → H+ [cytosol] + Phosphate [cytosol] + ADP [cytosol] + Gly-Met [cytosol]. Dipeptide transport via ABC system (gly-met) (EC 3.6.3.23, 3.A.1.5.-), encoded by (Annotated_BL225C.CDS.11772 or Annotated_BL225C.CDS.12772 or Annotated_BL225C.CDS.9784 or Annotated_BL225C.CDS.9496 or Annotated_BL225C.CDS.9370 or Annotated_BL225C.CDS.12922 or Annotated_BL225C.CDS.7484 or Annotated_BL225C.CDS.13265 or Annotated_BL225C.CDS.12043 or Annotated_BL225C.CDS.11803) or (Annotated_BL225C.CDS.10988 or Annotated_BL225C.CDS.9558 or Annotated_BL225C.CDS.8894 or Annotated_BL225C.CDS.11766 or Annotated_BL225C.CDS.11908 or Annotated_BL225C.CDS.11181 or Annotated_BL225C.CDS.13384) or (Annotated_BL225C.CDS.11184 or Annotated_BL225C.CDS.12531) or (Annotated_BL225C.CDS.11907 or Annotated_BL225C.CDS.11182 or Annotated_BL225C.CDS.12919 or Annotated_BL225C.CDS.10989 or Annotated_BL225C.CDS.9366 or Annotated_BL225C.CDS.11765) or (Annotated_BL225C.CDS.10398 or Annotated_BL225C.CDS.12529).
- H2O [cytosol] + ATP [cytosol] + met-L-ala-L [extracellular space] → H+ [cytosol] + Phosphate [cytosol] + ADP [cytosol] + met-L-ala-L [cytosol]. Dipeptide transport via ABC system (met-ala) (EC 3.A.1.5.-), encoded by (Annotated_BL225C.CDS.11772 or Annotated_BL225C.CDS.12772 or Annotated_BL225C.CDS.9784 or Annotated_BL225C.CDS.9496 or Annotated_BL225C.CDS.9370 or Annotated_BL225C.CDS.12922 or Annotated_BL225C.CDS.7484 or Annotated_BL225C.CDS.13265 or Annotated_BL225C.CDS.12043 or Annotated_BL225C.CDS.11803) or (Annotated_BL225C.CDS.10988 or Annotated_BL225C.CDS.9558 or Annotated_BL225C.CDS.8894 or Annotated_BL225C.CDS.11766 or Annotated_BL225C.CDS.11908 or Annotated_BL225C.CDS.11181 or Annotated_BL225C.CDS.13384) or (Annotated_BL225C.CDS.11184 or Annotated_BL225C.CDS.12531) or (Annotated_BL225C.CDS.11907 or Annotated_BL225C.CDS.11182 or Annotated_BL225C.CDS.12919 or Annotated_BL225C.CDS.10989 or Annotated_BL225C.CDS.9366 or Annotated_BL225C.CDS.11765) or (Annotated_BL225C.CDS.10398 or Annotated_BL225C.CDS.12529).
- H2O [cytosol] + ATP [cytosol] + gly-asp-L [extracellular space] → H+ [cytosol] + Phosphate [cytosol] + ADP [cytosol] + gly-asp-L [cytosol]. Dipeptide transport via ABC system (gly-asp) (EC 3.6.3.23), encoded by (Annotated_BL225C.CDS.11772 or Annotated_BL225C.CDS.12772 or Annotated_BL225C.CDS.9784 or Annotated_BL225C.CDS.9496 or Annotated_BL225C.CDS.9370 or Annotated_BL225C.CDS.12922 or Annotated_BL225C.CDS.7484 or Annotated_BL225C.CDS.13265 or Annotated_BL225C.CDS.12043 or Annotated_BL225C.CDS.11803) or (Annotated_BL225C.CDS.10988 or Annotated_BL225C.CDS.9558 or Annotated_BL225C.CDS.8894 or Annotated_BL225C.CDS.11766 or Annotated_BL225C.CDS.11908 or Annotated_BL225C.CDS.11181 or Annotated_BL225C.CDS.13384) or (Annotated_BL225C.CDS.11184 or Annotated_BL225C.CDS.12531) or (Annotated_BL225C.CDS.11907 or Annotated_BL225C.CDS.11182 or Annotated_BL225C.CDS.12919 or Annotated_BL225C.CDS.10989 or Annotated_BL225C.CDS.9366 or Annotated_BL225C.CDS.11765) or (Annotated_BL225C.CDS.10398 or Annotated_BL225C.CDS.12529).
- H2O [cytosol] + ATP [cytosol] + gly-pro-L [extracellular space] → H+ [cytosol] + Phosphate [cytosol] + ADP [cytosol] + gly-pro-L [cytosol]. Dipeptide transport via ABC system (gly-pro-L) (EC 3.A.1.5.-), encoded by (Annotated_BL225C.CDS.11772 or Annotated_BL225C.CDS.12772 or Annotated_BL225C.CDS.9784 or Annotated_BL225C.CDS.9496 or Annotated_BL225C.CDS.9370 or Annotated_BL225C.CDS.12922 or Annotated_BL225C.CDS.7484 or Annotated_BL225C.CDS.13265 or Annotated_BL225C.CDS.12043 or Annotated_BL225C.CDS.11803) or (Annotated_BL225C.CDS.10988 or Annotated_BL225C.CDS.9558 or Annotated_BL225C.CDS.8894 or Annotated_BL225C.CDS.11766 or Annotated_BL225C.CDS.11908 or Annotated_BL225C.CDS.11181 or Annotated_BL225C.CDS.13384) or (Annotated_BL225C.CDS.11184 or Annotated_BL225C.CDS.12531) or (Annotated_BL225C.CDS.11907 or Annotated_BL225C.CDS.11182 or Annotated_BL225C.CDS.12919 or Annotated_BL225C.CDS.10989 or Annotated_BL225C.CDS.9366 or Annotated_BL225C.CDS.11765) or (Annotated_BL225C.CDS.10398 or Annotated_BL225C.CDS.12529).
- H2O [cytosol] + ATP [cytosol] + Cys-Gly [extracellular space] → H+ [cytosol] + Phosphate [cytosol] + ADP [cytosol] + Cys-Gly [cytosol]. Dipeptide transport via ABC system (cgly) (EC 3.6.3.23, 3.A.1.5.-), encoded by (Annotated_BL225C.CDS.11772 or Annotated_BL225C.CDS.12772 or Annotated_BL225C.CDS.9784 or Annotated_BL225C.CDS.9496 or Annotated_BL225C.CDS.9370 or Annotated_BL225C.CDS.12922 or Annotated_BL225C.CDS.7484 or Annotated_BL225C.CDS.13265 or Annotated_BL225C.CDS.12043 or Annotated_BL225C.CDS.11803) or (Annotated_BL225C.CDS.10988 or Annotated_BL225C.CDS.9558 or Annotated_BL225C.CDS.8894 or Annotated_BL225C.CDS.11766 or Annotated_BL225C.CDS.11908 or Annotated_BL225C.CDS.11181 or Annotated_BL225C.CDS.13384) or (Annotated_BL225C.CDS.11184 or Annotated_BL225C.CDS.12531) or (Annotated_BL225C.CDS.11907 or Annotated_BL225C.CDS.11182 or Annotated_BL225C.CDS.12919 or Annotated_BL225C.CDS.10989 or Annotated_BL225C.CDS.9366 or Annotated_BL225C.CDS.11765) or (Annotated_BL225C.CDS.10398 or Annotated_BL225C.CDS.12529).
- H2O [cytosol] + ATP [cytosol] + Ala-Gln [extracellular space] → H+ [cytosol] + Phosphate [cytosol] + ADP [cytosol] + Ala-Gln [cytosol]. Dipeptide transport via ABC system (ala-gln) (EC 3.6.3.23, 3.A.1.5.-), encoded by (Annotated_BL225C.CDS.11772 or Annotated_BL225C.CDS.12772 or Annotated_BL225C.CDS.9784 or Annotated_BL225C.CDS.9496 or Annotated_BL225C.CDS.9370 or Annotated_BL225C.CDS.12922 or Annotated_BL225C.CDS.7484 or Annotated_BL225C.CDS.13265 or Annotated_BL225C.CDS.12043 or Annotated_BL225C.CDS.11803) or (Annotated_BL225C.CDS.10988 or Annotated_BL225C.CDS.9558 or Annotated_BL225C.CDS.8894 or Annotated_BL225C.CDS.11766 or Annotated_BL225C.CDS.11908 or Annotated_BL225C.CDS.11181 or Annotated_BL225C.CDS.13384) or (Annotated_BL225C.CDS.11184 or Annotated_BL225C.CDS.12531) or (Annotated_BL225C.CDS.11907 or Annotated_BL225C.CDS.11182 or Annotated_BL225C.CDS.12919 or Annotated_BL225C.CDS.10989 or Annotated_BL225C.CDS.9366 or Annotated_BL225C.CDS.11765) or (Annotated_BL225C.CDS.10398 or Annotated_BL225C.CDS.12529).
- H2O [cytosol] + ATP [cytosol] + ala-L-glu-L [extracellular space] → H+ [cytosol] + Phosphate [cytosol] + ADP [cytosol] + ala-L-glu-L [cytosol]. Dipeptide transport via ABC system (ala-glu) (EC 3.A.1.5.-), encoded by (Annotated_BL225C.CDS.11772 or Annotated_BL225C.CDS.12772 or Annotated_BL225C.CDS.9784 or Annotated_BL225C.CDS.9496 or Annotated_BL225C.CDS.9370 or Annotated_BL225C.CDS.12922 or Annotated_BL225C.CDS.7484 or Annotated_BL225C.CDS.13265 or Annotated_BL225C.CDS.12043 or Annotated_BL225C.CDS.11803) or (Annotated_BL225C.CDS.10988 or Annotated_BL225C.CDS.9558 or Annotated_BL225C.CDS.8894 or Annotated_BL225C.CDS.11766 or Annotated_BL225C.CDS.11908 or Annotated_BL225C.CDS.11181 or Annotated_BL225C.CDS.13384) or (Annotated_BL225C.CDS.11184 or Annotated_BL225C.CDS.12531) or (Annotated_BL225C.CDS.11907 or Annotated_BL225C.CDS.11182 or Annotated_BL225C.CDS.12919 or Annotated_BL225C.CDS.10989 or Annotated_BL225C.CDS.9366 or Annotated_BL225C.CDS.11765) or (Annotated_BL225C.CDS.10398 or Annotated_BL225C.CDS.12529).
- H2O [cytosol] + ATP [cytosol] + L-alanylglycine [extracellular space] → H+ [cytosol] + Phosphate [cytosol] + ADP [cytosol] + L-alanylglycine [cytosol]. Dipeptide transport via ABC system (ala-gly) (EC 3.6.3.23, 3.A.1.5.-), encoded by (Annotated_BL225C.CDS.11772 or Annotated_BL225C.CDS.12772 or Annotated_BL225C.CDS.9784 or Annotated_BL225C.CDS.9496 or Annotated_BL225C.CDS.9370 or Annotated_BL225C.CDS.12922 or Annotated_BL225C.CDS.7484 or Annotated_BL225C.CDS.13265 or Annotated_BL225C.CDS.12043 or Annotated_BL225C.CDS.11803) or (Annotated_BL225C.CDS.10988 or Annotated_BL225C.CDS.9558 or Annotated_BL225C.CDS.8894 or Annotated_BL225C.CDS.11766 or Annotated_BL225C.CDS.11908 or Annotated_BL225C.CDS.11181 or Annotated_BL225C.CDS.13384) or (Annotated_BL225C.CDS.11184 or Annotated_BL225C.CDS.12531) or (Annotated_BL225C.CDS.11907 or Annotated_BL225C.CDS.11182 or Annotated_BL225C.CDS.12919 or Annotated_BL225C.CDS.10989 or Annotated_BL225C.CDS.9366 or Annotated_BL225C.CDS.11765) or (Annotated_BL225C.CDS.10398 or Annotated_BL225C.CDS.12529).
- H2O [cytosol] + ATP [cytosol] + Ala-His [extracellular space] → H+ [cytosol] + Phosphate [cytosol] + ADP [cytosol] + Ala-His [cytosol]. Dipeptide transport via ABC system (ala-his) (EC 3.6.3.23, 3.A.1.5.-), encoded by (Annotated_BL225C.CDS.11772 or Annotated_BL225C.CDS.12772 or Annotated_BL225C.CDS.9784 or Annotated_BL225C.CDS.9496 or Annotated_BL225C.CDS.9370 or Annotated_BL225C.CDS.12922 or Annotated_BL225C.CDS.7484 or Annotated_BL225C.CDS.13265 or Annotated_BL225C.CDS.12043 or Annotated_BL225C.CDS.11803) or (Annotated_BL225C.CDS.10988 or Annotated_BL225C.CDS.9558 or Annotated_BL225C.CDS.8894 or Annotated_BL225C.CDS.11766 or Annotated_BL225C.CDS.11908 or Annotated_BL225C.CDS.11181 or Annotated_BL225C.CDS.13384) or (Annotated_BL225C.CDS.11184 or Annotated_BL225C.CDS.12531) or (Annotated_BL225C.CDS.11907 or Annotated_BL225C.CDS.11182 or Annotated_BL225C.CDS.12919 or Annotated_BL225C.CDS.10989 or Annotated_BL225C.CDS.9366 or Annotated_BL225C.CDS.11765) or (Annotated_BL225C.CDS.10398 or Annotated_BL225C.CDS.12529).
- H2O [cytosol] + ATP [cytosol] + Ala-Leu [extracellular space] → H+ [cytosol] + Phosphate [cytosol] + ADP [cytosol] + Ala-Leu [cytosol]. Dipeptide transport via ABC system (ala-leu) (EC 3.6.3.23, 3.A.1.5.-), encoded by (Annotated_BL225C.CDS.11772 or Annotated_BL225C.CDS.12772 or Annotated_BL225C.CDS.9784 or Annotated_BL225C.CDS.9496 or Annotated_BL225C.CDS.9370 or Annotated_BL225C.CDS.12922 or Annotated_BL225C.CDS.7484 or Annotated_BL225C.CDS.13265 or Annotated_BL225C.CDS.12043 or Annotated_BL225C.CDS.11803) or (Annotated_BL225C.CDS.10988 or Annotated_BL225C.CDS.9558 or Annotated_BL225C.CDS.8894 or Annotated_BL225C.CDS.11766 or Annotated_BL225C.CDS.11908 or Annotated_BL225C.CDS.11181 or Annotated_BL225C.CDS.13384) or (Annotated_BL225C.CDS.11184 or Annotated_BL225C.CDS.12531) or (Annotated_BL225C.CDS.11907 or Annotated_BL225C.CDS.11182 or Annotated_BL225C.CDS.12919 or Annotated_BL225C.CDS.10989 or Annotated_BL225C.CDS.9366 or Annotated_BL225C.CDS.11765) or (Annotated_BL225C.CDS.10398 or Annotated_BL225C.CDS.12529).

Subsystem: Transport